Valine, leucine and isoleucine degradation in an organism or community that the file does not name
Subsystem of Opt208964_1_SEED_model (binfalse/BiVeS-SBML), a genome-scale metabolic model of an organism or community that the file does not name. It holds 23 reactions and 31 genes.
The model file names no subsystems; reactions are grouped by the subsystem or pathway that their identifiers have in BiGG, VMH, KEGG or MetaCyc, so a group may be only a fragment of its pathway.

- Dihydrolipoamide + Isobutyryl-CoA <=> CoA + S-(2-Methylpropionyl)-dihydrolipoamide in the cytosol. 2-methylpropanoyl-CoA:enzyme N6-(dihydrolipoyl)lysine (EC 2.3.1.168), encoded by 0000000.0.peg.2249 or 0000000.0.peg.3415.
- 2-Methyl-1-hydroxypropyl-TPP + Lipoamide <=> S-(2-Methylpropionyl)-dihydrolipoamide + TPP in the cytosol. rxn07431 (EC 1.2.4.4), encoded by (0000000.0.peg.2247 and 0000000.0.peg.2248) or (0000000.0.peg.3416 and 0000000.0.peg.3417).
- 3-Methyl-1-hydroxybutyl-TPP + Lipoamide <=> S-(3-Methylbutanoyl)-dihydrolipoamide-E + TPP in the cytosol. rxn07433 (EC 1.2.4.4), encoded by (0000000.0.peg.2247 and 0000000.0.peg.2248) or (0000000.0.peg.3416 and 0000000.0.peg.3417).
- H+ + 4MOP + TPP => 3-Methyl-1-hydroxybutyl-TPP + CO2 in the cytosol. rxn07432 (EC 1.2.4.4), encoded by (0000000.0.peg.2247 and 0000000.0.peg.2248) or (0000000.0.peg.3416 and 0000000.0.peg.3417).
- 3MOP + H+ + TPP => CO2 + 2-Methyl-1-hydroxybutyl-TPP in the cytosol. rxn07434 (EC 1.2.4.4), encoded by (0000000.0.peg.2247 and 0000000.0.peg.2248) or (0000000.0.peg.3416 and 0000000.0.peg.3417).
- Lipoamide + 2-Methyl-1-hydroxybutyl-TPP <=> S-(2-Methylbutanoyl)-dihydrolipoamide-E + TPP in the cytosol. rxn07435 (EC 1.2.4.4), encoded by (0000000.0.peg.2247 and 0000000.0.peg.2248) or (0000000.0.peg.3416 and 0000000.0.peg.3417).
- H+ + 3-Methyl-2-oxobutanoate + TPP => 2-Methyl-1-hydroxypropyl-TPP + CO2 in the cytosol. rxn07430 (EC 1.2.4.4), encoded by (0000000.0.peg.2247 and 0000000.0.peg.2248) or (0000000.0.peg.3416 and 0000000.0.peg.3417).
- Dihydrolipoamide + 2-Methylbutyryl-CoA <=> CoA + S-(2-Methylbutanoyl)-dihydrolipoamide-E in the cytosol. (S)-2-methylbutanoyl-CoA:enzyme N6-(dihydrolipoyl)lysine (EC 2.3.1.168), encoded by 0000000.0.peg.2249 or 0000000.0.peg.3415.
- Isovaleryl-CoA + Dihydrolipoamide <=> S-(3-Methylbutanoyl)-dihydrolipoamide-E + CoA in the cytosol. 3-methylbutanoyl-CoA:enzyme N6-(dihydrolipoyl)lysine (EC 2.3.1.168), encoded by 0000000.0.peg.2249 or 0000000.0.peg.3415.
- 2-methyl-3-hydroxy-butyryl-CoA <=> H2O + Tiglyl-CoA in the cytosol. (2S,3S)-3-Hydroxy-2-methylbutanoyl-CoA hydro-liase (EC 4.2.1.17), encoded by 0000000.0.peg.1241 or 0000000.0.peg.1738 or 0000000.0.peg.2767 or 0000000.0.peg.2841 or 0000000.0.peg.3014 or 0000000.0.peg.3426 or 0000000.0.peg.4330 or 0000000.0.peg.4977 or 0000000.0.peg.5185.
- 3-Oxo-2-methylpropanoate + L-Alanine <=> L-3-Amino-isobutyrate + Pyruvate in the cytosol. L-Alanine:3-oxopropanoate aminotransferase (EC 2.6.1.18), encoded by 0000000.0.peg.132 or 0000000.0.peg.300.
- 2-Oxoglutarate + L-Valine <=> 3-Methyl-2-oxobutanoate + L-Glutamate in the cytosol. L-Valine:2-oxoglutarate aminotransferase (EC 2.6.1.6), encoded by 0000000.0.peg.5010.
- 2-Oxoglutarate + L-Leucine <=> 4MOP + L-Glutamate in the cytosol. L-Leucine:2-oxoglutarate aminotransferase (EC 2.6.1.6), encoded by 0000000.0.peg.5010.
- 2-Oxoglutarate + L-Isoleucine <=> 3MOP + L-Glutamate in the cytosol. L-Isoleucine:2-oxoglutarate aminotransferase (EC 2.6.1.42), encoded by 0000000.0.peg.5010.
- H2O + NAD + L-Leucine <=> H+ + NH3 + NADH + 4MOP in the cytosol. L-leucine:NAD+ oxidoreductase(deaminating) (EC 1.4.1.9), encoded by 0000000.0.peg.3418.
- H2O + NAD + L-Valine <=> H+ + 3-Methyl-2-oxobutanoate + NH3 + NADH in the cytosol. L-Valine:NAD+ oxidoreductase(deaminating) (EC 1.4.1.9), encoded by 0000000.0.peg.3418.
- Propionyl-CoA + Acetyl-CoA <=> 2-Methylacetoacetyl-CoA + CoA in the cytosol. Propanoyl-CoA:acetyl-CoA C-acyltransferase (EC 2.3.1.16), encoded by 0000000.0.peg.1737 or 0000000.0.peg.2001 or 0000000.0.peg.2940 or 0000000.0.peg.3013 or 0000000.0.peg.3454 or 0000000.0.peg.3924 or 0000000.0.peg.4783.
- 2-methyl-3-hydroxy-butyryl-CoA + NAD <=> H+ + 2-Methylacetoacetyl-CoA + NADH in the cytosol. (2S,3S)-3-hydroxy-2-methylbutanoyl-CoA:NAD+ oxidoreductase (EC 1.1.1.35), encoded by 0000000.0.peg.5185.
- Isovaleryl-CoA + FAD <=> Dimethylacryloyl-CoA + FADH2 in the cytosol. 3-Methylbutanoyl-CoA:(acceptor) 2,3-oxidoreductase (EC 1.3.99.3), encoded by 0000000.0.peg.2015.
- ATP + Dimethylacryloyl-CoA + H2CO3 <=> H+ + 3-Methylglutaconyl-CoA + Phosphate + ADP in the cytosol. 3-Methylcrotonoyl-CoA:carbon-dioxide ligase (ADP-forming) (EC 6.4.1.4), encoded by 0000000.0.peg.2014.
- HMG-CoA <=> 3-Methylglutaconyl-CoA + H2O in the cytosol. (S)-3-Hydroxy-3-methylglutaryl-CoA hydro-lyase (EC 4.2.1.18), encoded by 0000000.0.peg.2013.
- Methacrylyl-CoA + H2O <=> (S)-3-Hydroxyisobutyryl-CoA in the cytosol. (S)-3-Hydroxyisobutyryl-CoA hydro-lyase (EC 4.2.1.17), encoded by 0000000.0.peg.1241 or 0000000.0.peg.2767 or 0000000.0.peg.2841 or 0000000.0.peg.3014 or 0000000.0.peg.3426 or 0000000.0.peg.4330 or 0000000.0.peg.4977 or 0000000.0.peg.5185 or 0000000.0.peg.746.
- H2O + (S)-3-Hydroxyisobutyryl-CoA => H+ + 3-Hydroxyisobutyrate + CoA in the cytosol. (S)-3-Hydroxyisobutyryl-CoA hydrolase (EC 3.1.2.4), encoded by 0000000.0.peg.745.